Chloroalkane and chloroalkene degradation in Lacticaseibacillus rhamnosus
Subsystem of Lactobacillus rhamnosus strain WQ2 (Tjmoutinho/Lactobacillus), a genome-scale metabolic model of Lacticaseibacillus rhamnosus. It holds 3 reactions and 3 genes.
The model file names no subsystems; reactions are grouped by the subsystem or pathway that their identifiers have in BiGG, VMH, KEGG or MetaCyc, so a group may be only a fragment of its pathway.

reaction | equation | compartment | EC | gene rule | PMID
rxn14054_c: trans-3-Chloro-2-propene-1-ol:NAD+ oxidoreductase | NAD + trans-3-Chloro-2-propene-1-ol <-> NADH + H+ + 3-Chloroallyl aldehyde | cytosol | 1.1.1.1 | 47715_._249_._peg_._2321 or 47715_._249_._peg_._310 | -
rxn14089_c: cis-3-Chloro-2-propene-1-ol:NAD+ oxidoreductase | NAD + cis-3-Chloro-2-propene-1-ol <-> NADH + H+ + cis-3-Chloroallyl aldehyde | cytosol | 1.1.1.1 | 47715_._249_._peg_._2321 or 47715_._249_._peg_._310 | -
rxn00428_c: dichloromethane chloride-lyase (adding H2O; chloride-hydrolysing; formaldehyde-forming) | H2O + Dichloromethane <-> Formaldehyde + 2 H+ + 2 Cl- | cytosol | 4.5.1.3 | 47715_._249_._peg_._405 | -

Genes: 47715_._249_._peg_._2321, 47715_._249_._peg_._310, 47715_._249_._peg_._405